Tropane, piperidine and pyridine alkaloid biosynthesis in Arthromitus sp. (strain SFB-mouse-Japan)
Subsystem of Path2Models BMID000000141812, a genome-scale metabolic model of Arthromitus sp. (strain SFB-mouse-Japan). It holds 2 reactions and 1 gene.
The model assigns no subsystems; reactions are grouped by the KEGG pathway of their KEGG reaction, so a group may be only a fragment of its pathway. Arrows are two-way because the pipeline did not curate directions.

reaction | equation | compartment | EC | gene rule | PMID
MNXR32168_i: L-Phenylalanine:2-oxoglutarate aminotransferase | 2-oxoglutarate + L-phenylalanine <-> keto-phenylpyruvate + L-glutamate | intracellular | 2.6.1.1, 2.6.1.24, 2.6.1.42, 2.6.1.5, 2.6.1.57, 2.6.1.58, 2.6.1.60, 2.6.1.7, 2.6.1.9 | SFBM_0761 | -
MNXR8072_i: L-phenylalanine:pyruvate aminotransferase | pyruvate + L-phenylalanine <-> keto-phenylpyruvate + L-alanine zwitterion | intracellular | 2.6.1.58 | SFBM_0761 | -